Lightreactions in an organism or community that the file does not name (part 5 of 41)
Subsystem of Model Exported from COBRA Toolbox (emilpaulitz/PCM), a genome-scale metabolic model of an organism or community that the file does not name. It holds 1302 reactions and 102 genes.

- Adenosine 5-diphosphate [chloroplast] + Orthophosphate [chloroplast] + 4 H+, proton [thylakoidLumen] + 0.00481268 prot_G01576 [chloroplast] + 0.032 prot_G01581 [chloroplast] + 0.00463818 prot_G01605 [chloroplast] + 0.0328775 prot_G01612 [chloroplast] + 0.0162728 prot_G01661 [chloroplast] + 0.0149979 prot_P56759 [chloroplast] → H2O, water [chloroplast] + Adenosine 5-triphosphate [chloroplast] + 3 H+, proton [chloroplast]. ATPase (EC 3.6.3.14), encoded by ATZin9_CG10050 and ATZin9_CG10160 and ATZin9_CG10260 and ATZin9_CG10490 and ATZin9_CG11120 and AtCg00130.
- H2O, water [chloroplast] + Adenosine 5-triphosphate [chloroplast] + 3 H+, proton [chloroplast] + 0.00481268 prot_G01576 [chloroplast] + 0.032 prot_G01581 [chloroplast] + 0.00463818 prot_G01605 [chloroplast] + 0.0328775 prot_G01612 [chloroplast] + 0.0162728 prot_G01661 [chloroplast] + 0.0149979 prot_P56759 [chloroplast] → Adenosine 5-diphosphate [chloroplast] + Orthophosphate [chloroplast] + 4 H+, proton [thylakoidLumen]. ATPase (reversible) (EC 3.6.3.14), encoded by ATZin9_CG10050 and ATZin9_CG10160 and ATZin9_CG10260 and ATZin9_CG10490 and ATZin9_CG11120 and AtCg00130.
- Adenosine 5-diphosphate [chloroplast] + Orthophosphate [chloroplast] + 4 H+, proton [thylakoidLumen] + 0.0162728 prot_G01564 [chloroplast] + 0.00463818 prot_G01605 [chloroplast] + 0.0328775 prot_G01612 [chloroplast] + 0.032 prot_G01691 [chloroplast] + 0.00481268 prot_G01693 [chloroplast] + 0.0149979 prot_P56759 [chloroplast] → H2O, water [chloroplast] + Adenosine 5-triphosphate [chloroplast] + 3 H+, proton [chloroplast]. ATPase (EC 3.6.3.14), encoded by ATZin9_CG10050 and ATZin9_CG10060 and ATZin9_CG10270 and ATZin9_CG10480 and ATZin9_CG11120 and AtCg00130.
- H2O, water [chloroplast] + Adenosine 5-triphosphate [chloroplast] + 3 H+, proton [chloroplast] + 0.0162728 prot_G01564 [chloroplast] + 0.00463818 prot_G01605 [chloroplast] + 0.0328775 prot_G01612 [chloroplast] + 0.032 prot_G01691 [chloroplast] + 0.00481268 prot_G01693 [chloroplast] + 0.0149979 prot_P56759 [chloroplast] → Adenosine 5-diphosphate [chloroplast] + Orthophosphate [chloroplast] + 4 H+, proton [thylakoidLumen]. ATPase (reversible) (EC 3.6.3.14), encoded by ATZin9_CG10050 and ATZin9_CG10060 and ATZin9_CG10270 and ATZin9_CG10480 and ATZin9_CG11120 and AtCg00130.
- Adenosine 5-diphosphate [chloroplast] + Orthophosphate [chloroplast] + 4 H+, proton [thylakoidLumen] + 0.0328775 prot_G01597 [chloroplast] + 0.00463818 prot_G01605 [chloroplast] + 0.032 prot_G01691 [chloroplast] + 0.00481268 prot_G01693 [chloroplast] + 0.0162728 prot_G01708 [chloroplast] + 0.0149979 prot_P56759 [chloroplast] → H2O, water [chloroplast] + Adenosine 5-triphosphate [chloroplast] + 3 H+, proton [chloroplast]. ATPase (EC 3.6.3.14), encoded by ATZin9_CG10270 and ATZin9_CG10480 and ATZin9_CG11110 and ATZin9_CG11120 and ATZin9_CG11130 and AtCg00130.
- H2O, water [chloroplast] + Adenosine 5-triphosphate [chloroplast] + 3 H+, proton [chloroplast] + 0.0328775 prot_G01597 [chloroplast] + 0.00463818 prot_G01605 [chloroplast] + 0.032 prot_G01691 [chloroplast] + 0.00481268 prot_G01693 [chloroplast] + 0.0162728 prot_G01708 [chloroplast] + 0.0149979 prot_P56759 [chloroplast] → Adenosine 5-diphosphate [chloroplast] + Orthophosphate [chloroplast] + 4 H+, proton [thylakoidLumen]. ATPase (reversible) (EC 3.6.3.14), encoded by ATZin9_CG10270 and ATZin9_CG10480 and ATZin9_CG11110 and ATZin9_CG11120 and ATZin9_CG11130 and AtCg00130.
- Adenosine 5-diphosphate [chloroplast] + Orthophosphate [chloroplast] + 4 H+, proton [thylakoidLumen] + 0.0162728 prot_G01564 [chloroplast] + 0.00481268 prot_G01576 [chloroplast] + 0.032 prot_G01581 [chloroplast] + 0.00463818 prot_G01605 [chloroplast] + 0.0328775 prot_G01612 [chloroplast] + 0.0149979 prot_P56759 [chloroplast] → H2O, water [chloroplast] + Adenosine 5-triphosphate [chloroplast] + 3 H+, proton [chloroplast]. ATPase (EC 3.6.3.14), encoded by ATZin9_CG10050 and ATZin9_CG10060 and ATZin9_CG10260 and ATZin9_CG10490 and ATZin9_CG11120 and AtCg00130.
- H2O, water [chloroplast] + Adenosine 5-triphosphate [chloroplast] + 3 H+, proton [chloroplast] + 0.0162728 prot_G01564 [chloroplast] + 0.00481268 prot_G01576 [chloroplast] + 0.032 prot_G01581 [chloroplast] + 0.00463818 prot_G01605 [chloroplast] + 0.0328775 prot_G01612 [chloroplast] + 0.0149979 prot_P56759 [chloroplast] → Adenosine 5-diphosphate [chloroplast] + Orthophosphate [chloroplast] + 4 H+, proton [thylakoidLumen]. ATPase (reversible) (EC 3.6.3.14), encoded by ATZin9_CG10050 and ATZin9_CG10060 and ATZin9_CG10260 and ATZin9_CG10490 and ATZin9_CG11120 and AtCg00130.
- Adenosine 5-diphosphate [chloroplast] + Orthophosphate [chloroplast] + 4 H+, proton [thylakoidLumen] + 0.00481268 prot_G01576 [chloroplast] + 0.00463818 prot_G01605 [chloroplast] + 0.0162728 prot_G01661 [chloroplast] + 0.032 prot_G01691 [chloroplast] + 0.0328775 prot_G01704 [chloroplast] + 0.0149979 prot_P56759 [chloroplast] → H2O, water [chloroplast] + Adenosine 5-triphosphate [chloroplast] + 3 H+, proton [chloroplast]. ATPase (EC 3.6.3.14), encoded by ATZin9_CG10150 and ATZin9_CG10160 and ATZin9_CG10260 and ATZin9_CG10270 and ATZin9_CG11120 and AtCg00130.
- H2O, water [chloroplast] + Adenosine 5-triphosphate [chloroplast] + 3 H+, proton [chloroplast] + 0.00481268 prot_G01576 [chloroplast] + 0.00463818 prot_G01605 [chloroplast] + 0.0162728 prot_G01661 [chloroplast] + 0.032 prot_G01691 [chloroplast] + 0.0328775 prot_G01704 [chloroplast] + 0.0149979 prot_P56759 [chloroplast] → Adenosine 5-diphosphate [chloroplast] + Orthophosphate [chloroplast] + 4 H+, proton [thylakoidLumen]. ATPase (reversible) (EC 3.6.3.14), encoded by ATZin9_CG10150 and ATZin9_CG10160 and ATZin9_CG10260 and ATZin9_CG10270 and ATZin9_CG11120 and AtCg00130.
- Adenosine 5-diphosphate [chloroplast] + Orthophosphate [chloroplast] + 4 H+, proton [thylakoidLumen] + 0.0162728 prot_G01564 [chloroplast] + 0.00481268 prot_G01576 [chloroplast] + 0.00463818 prot_G01605 [chloroplast] + 0.032 prot_G01691 [chloroplast] + 0.0328775 prot_G01704 [chloroplast] + 0.0149979 prot_P56759 [chloroplast] → H2O, water [chloroplast] + Adenosine 5-triphosphate [chloroplast] + 3 H+, proton [chloroplast]. ATPase (EC 3.6.3.14), encoded by ATZin9_CG10060 and ATZin9_CG10150 and ATZin9_CG10260 and ATZin9_CG10270 and ATZin9_CG11120 and AtCg00130.
- H2O, water [chloroplast] + Adenosine 5-triphosphate [chloroplast] + 3 H+, proton [chloroplast] + 0.0162728 prot_G01564 [chloroplast] + 0.00481268 prot_G01576 [chloroplast] + 0.00463818 prot_G01605 [chloroplast] + 0.032 prot_G01691 [chloroplast] + 0.0328775 prot_G01704 [chloroplast] + 0.0149979 prot_P56759 [chloroplast] → Adenosine 5-diphosphate [chloroplast] + Orthophosphate [chloroplast] + 4 H+, proton [thylakoidLumen]. ATPase (reversible) (EC 3.6.3.14), encoded by ATZin9_CG10060 and ATZin9_CG10150 and ATZin9_CG10260 and ATZin9_CG10270 and ATZin9_CG11120 and AtCg00130.
- Adenosine 5-diphosphate [chloroplast] + Orthophosphate [chloroplast] + 4 H+, proton [thylakoidLumen] + 0.00481268 prot_G01576 [chloroplast] + 0.00463818 prot_G01605 [chloroplast] + 0.0328775 prot_G01612 [chloroplast] + 0.0162728 prot_G01661 [chloroplast] + 0.032 prot_G01691 [chloroplast] + 0.0149979 prot_P56759 [chloroplast] → H2O, water [chloroplast] + Adenosine 5-triphosphate [chloroplast] + 3 H+, proton [chloroplast]. ATPase (EC 3.6.3.14), encoded by ATZin9_CG10050 and ATZin9_CG10160 and ATZin9_CG10260 and ATZin9_CG10270 and ATZin9_CG11120 and AtCg00130.
- H2O, water [chloroplast] + Adenosine 5-triphosphate [chloroplast] + 3 H+, proton [chloroplast] + 0.00481268 prot_G01576 [chloroplast] + 0.00463818 prot_G01605 [chloroplast] + 0.0328775 prot_G01612 [chloroplast] + 0.0162728 prot_G01661 [chloroplast] + 0.032 prot_G01691 [chloroplast] + 0.0149979 prot_P56759 [chloroplast] → Adenosine 5-diphosphate [chloroplast] + Orthophosphate [chloroplast] + 4 H+, proton [thylakoidLumen]. ATPase (reversible) (EC 3.6.3.14), encoded by ATZin9_CG10050 and ATZin9_CG10160 and ATZin9_CG10260 and ATZin9_CG10270 and ATZin9_CG11120 and AtCg00130.
- Adenosine 5-diphosphate [chloroplast] + Orthophosphate [chloroplast] + 4 H+, proton [thylakoidLumen] + 0.0162728 prot_G01564 [chloroplast] + 0.00481268 prot_G01576 [chloroplast] + 0.00463818 prot_G01605 [chloroplast] + 0.0328775 prot_G01612 [chloroplast] + 0.032 prot_G01691 [chloroplast] + 0.0149979 prot_P56759 [chloroplast] → H2O, water [chloroplast] + Adenosine 5-triphosphate [chloroplast] + 3 H+, proton [chloroplast]. ATPase (EC 3.6.3.14), encoded by ATZin9_CG10050 and ATZin9_CG10060 and ATZin9_CG10260 and ATZin9_CG10270 and ATZin9_CG11120 and AtCg00130.
- H2O, water [chloroplast] + Adenosine 5-triphosphate [chloroplast] + 3 H+, proton [chloroplast] + 0.0162728 prot_G01564 [chloroplast] + 0.00481268 prot_G01576 [chloroplast] + 0.00463818 prot_G01605 [chloroplast] + 0.0328775 prot_G01612 [chloroplast] + 0.032 prot_G01691 [chloroplast] + 0.0149979 prot_P56759 [chloroplast] → Adenosine 5-diphosphate [chloroplast] + Orthophosphate [chloroplast] + 4 H+, proton [thylakoidLumen]. ATPase (reversible) (EC 3.6.3.14), encoded by ATZin9_CG10050 and ATZin9_CG10060 and ATZin9_CG10260 and ATZin9_CG10270 and ATZin9_CG11120 and AtCg00130.
- Adenosine 5-diphosphate [chloroplast] + Orthophosphate [chloroplast] + 4 H+, proton [thylakoidLumen] + 0.0328775 prot_G01597 [chloroplast] + 0.00463818 prot_G01605 [chloroplast] + 0.00481268 prot_G01659 [chloroplast] + 0.0162728 prot_G01708 [chloroplast] + 0.032 prot_G01712 [chloroplast] + 0.0149979 prot_P56759 [chloroplast] → H2O, water [chloroplast] + Adenosine 5-triphosphate [chloroplast] + 3 H+, proton [chloroplast]. ATPase (EC 3.6.3.14), encoded by ATZin9_CG10730 and ATZin9_CG10740 and ATZin9_CG11110 and ATZin9_CG11120 and ATZin9_CG11130 and AtCg00130.
- H2O, water [chloroplast] + Adenosine 5-triphosphate [chloroplast] + 3 H+, proton [chloroplast] + 0.0328775 prot_G01597 [chloroplast] + 0.00463818 prot_G01605 [chloroplast] + 0.00481268 prot_G01659 [chloroplast] + 0.0162728 prot_G01708 [chloroplast] + 0.032 prot_G01712 [chloroplast] + 0.0149979 prot_P56759 [chloroplast] → Adenosine 5-diphosphate [chloroplast] + Orthophosphate [chloroplast] + 4 H+, proton [thylakoidLumen]. ATPase (reversible) (EC 3.6.3.14), encoded by ATZin9_CG10730 and ATZin9_CG10740 and ATZin9_CG11110 and ATZin9_CG11120 and ATZin9_CG11130 and AtCg00130.
- Adenosine 5-diphosphate [chloroplast] + Orthophosphate [chloroplast] + 4 H+, proton [thylakoidLumen] + 0.00481268 prot_G01576 [chloroplast] + 0.032 prot_G01581 [chloroplast] + 0.0328775 prot_G01597 [chloroplast] + 0.00463818 prot_G01605 [chloroplast] + 0.0162728 prot_G01708 [chloroplast] + 0.0149979 prot_P56759 [chloroplast] → H2O, water [chloroplast] + Adenosine 5-triphosphate [chloroplast] + 3 H+, proton [chloroplast]. ATPase (EC 3.6.3.14), encoded by ATZin9_CG10260 and ATZin9_CG10490 and ATZin9_CG11110 and ATZin9_CG11120 and ATZin9_CG11130 and AtCg00130.
- H2O, water [chloroplast] + Adenosine 5-triphosphate [chloroplast] + 3 H+, proton [chloroplast] + 0.00481268 prot_G01576 [chloroplast] + 0.032 prot_G01581 [chloroplast] + 0.0328775 prot_G01597 [chloroplast] + 0.00463818 prot_G01605 [chloroplast] + 0.0162728 prot_G01708 [chloroplast] + 0.0149979 prot_P56759 [chloroplast] → Adenosine 5-diphosphate [chloroplast] + Orthophosphate [chloroplast] + 4 H+, proton [thylakoidLumen]. ATPase (reversible) (EC 3.6.3.14), encoded by ATZin9_CG10260 and ATZin9_CG10490 and ATZin9_CG11110 and ATZin9_CG11120 and ATZin9_CG11130 and AtCg00130.
- Adenosine 5-diphosphate [chloroplast] + Orthophosphate [chloroplast] + 4 H+, proton [thylakoidLumen] + 0.00481268 prot_G01576 [chloroplast] + 0.0328775 prot_G01597 [chloroplast] + 0.00463818 prot_G01605 [chloroplast] + 0.032 prot_G01691 [chloroplast] + 0.0162728 prot_G01708 [chloroplast] + 0.0149979 prot_P56759 [chloroplast] → H2O, water [chloroplast] + Adenosine 5-triphosphate [chloroplast] + 3 H+, proton [chloroplast]. ATPase (EC 3.6.3.14), encoded by ATZin9_CG10260 and ATZin9_CG10270 and ATZin9_CG11110 and ATZin9_CG11120 and ATZin9_CG11130 and AtCg00130.
- H2O, water [chloroplast] + Adenosine 5-triphosphate [chloroplast] + 3 H+, proton [chloroplast] + 0.00481268 prot_G01576 [chloroplast] + 0.0328775 prot_G01597 [chloroplast] + 0.00463818 prot_G01605 [chloroplast] + 0.032 prot_G01691 [chloroplast] + 0.0162728 prot_G01708 [chloroplast] + 0.0149979 prot_P56759 [chloroplast] → Adenosine 5-diphosphate [chloroplast] + Orthophosphate [chloroplast] + 4 H+, proton [thylakoidLumen]. ATPase (reversible) (EC 3.6.3.14), encoded by ATZin9_CG10260 and ATZin9_CG10270 and ATZin9_CG11110 and ATZin9_CG11120 and ATZin9_CG11130 and AtCg00130.
- Adenosine 5-diphosphate [chloroplast] + Orthophosphate [chloroplast] + 4 H+, proton [thylakoidLumen] + 0.0328775 prot_G01597 [chloroplast] + 0.00463818 prot_G01605 [chloroplast] + 0.00481268 prot_G01659 [chloroplast] + 0.0162728 prot_G01661 [chloroplast] + 0.032 prot_G01712 [chloroplast] + 0.0149979 prot_P56759 [chloroplast] → H2O, water [chloroplast] + Adenosine 5-triphosphate [chloroplast] + 3 H+, proton [chloroplast]. ATPase (EC 3.6.3.14), encoded by ATZin9_CG10160 and ATZin9_CG10730 and ATZin9_CG10740 and ATZin9_CG11120 and ATZin9_CG11130 and AtCg00130.
- H2O, water [chloroplast] + Adenosine 5-triphosphate [chloroplast] + 3 H+, proton [chloroplast] + 0.0328775 prot_G01597 [chloroplast] + 0.00463818 prot_G01605 [chloroplast] + 0.00481268 prot_G01659 [chloroplast] + 0.0162728 prot_G01661 [chloroplast] + 0.032 prot_G01712 [chloroplast] + 0.0149979 prot_P56759 [chloroplast] → Adenosine 5-diphosphate [chloroplast] + Orthophosphate [chloroplast] + 4 H+, proton [thylakoidLumen]. ATPase (reversible) (EC 3.6.3.14), encoded by ATZin9_CG10160 and ATZin9_CG10730 and ATZin9_CG10740 and ATZin9_CG11120 and ATZin9_CG11130 and AtCg00130.
- Adenosine 5-diphosphate [chloroplast] + Orthophosphate [chloroplast] + 4 H+, proton [thylakoidLumen] + 0.00463818 prot_G01605 [chloroplast] + 0.00481268 prot_G01659 [chloroplast] + 0.0328775 prot_G01704 [chloroplast] + 0.0162728 prot_G01708 [chloroplast] + 0.032 prot_G01712 [chloroplast] + 0.0149979 prot_P56759 [chloroplast] → H2O, water [chloroplast] + Adenosine 5-triphosphate [chloroplast] + 3 H+, proton [chloroplast]. ATPase (EC 3.6.3.14), encoded by ATZin9_CG10150 and ATZin9_CG10730 and ATZin9_CG10740 and ATZin9_CG11110 and ATZin9_CG11120 and AtCg00130.
- H2O, water [chloroplast] + Adenosine 5-triphosphate [chloroplast] + 3 H+, proton [chloroplast] + 0.00463818 prot_G01605 [chloroplast] + 0.00481268 prot_G01659 [chloroplast] + 0.0328775 prot_G01704 [chloroplast] + 0.0162728 prot_G01708 [chloroplast] + 0.032 prot_G01712 [chloroplast] + 0.0149979 prot_P56759 [chloroplast] → Adenosine 5-diphosphate [chloroplast] + Orthophosphate [chloroplast] + 4 H+, proton [thylakoidLumen]. ATPase (reversible) (EC 3.6.3.14), encoded by ATZin9_CG10150 and ATZin9_CG10730 and ATZin9_CG10740 and ATZin9_CG11110 and ATZin9_CG11120 and AtCg00130.
- Adenosine 5-diphosphate [chloroplast] + Orthophosphate [chloroplast] + 4 H+, proton [thylakoidLumen] + 0.0328775 prot_G01597 [chloroplast] + 0.00463818 prot_G01605 [chloroplast] + 0.00481268 prot_G01659 [chloroplast] + 0.0162728 prot_G01661 [chloroplast] + 0.032 prot_G01696 [chloroplast] + 0.0149979 prot_P56759 [chloroplast] → H2O, water [chloroplast] + Adenosine 5-triphosphate [chloroplast] + 3 H+, proton [chloroplast]. ATPase (EC 3.6.3.14), encoded by ATZin9_CG10160 and ATZin9_CG10670 and ATZin9_CG10730 and ATZin9_CG11120 and ATZin9_CG11130 and AtCg00130.
- H2O, water [chloroplast] + Adenosine 5-triphosphate [chloroplast] + 3 H+, proton [chloroplast] + 0.0328775 prot_G01597 [chloroplast] + 0.00463818 prot_G01605 [chloroplast] + 0.00481268 prot_G01659 [chloroplast] + 0.0162728 prot_G01661 [chloroplast] + 0.032 prot_G01696 [chloroplast] + 0.0149979 prot_P56759 [chloroplast] → Adenosine 5-diphosphate [chloroplast] + Orthophosphate [chloroplast] + 4 H+, proton [thylakoidLumen]. ATPase (reversible) (EC 3.6.3.14), encoded by ATZin9_CG10160 and ATZin9_CG10670 and ATZin9_CG10730 and ATZin9_CG11120 and ATZin9_CG11130 and AtCg00130.
- Adenosine 5-diphosphate [chloroplast] + Orthophosphate [chloroplast] + 4 H+, proton [thylakoidLumen] + 0.00481268 prot_G01587 [chloroplast] + 0.0328775 prot_G01597 [chloroplast] + 0.00463818 prot_G01605 [chloroplast] + 0.0162728 prot_G01661 [chloroplast] + 0.032 prot_G01712 [chloroplast] + 0.0149979 prot_P56759 [chloroplast] → H2O, water [chloroplast] + Adenosine 5-triphosphate [chloroplast] + 3 H+, proton [chloroplast]. ATPase (EC 3.6.3.14), encoded by ATZin9_CG10160 and ATZin9_CG10660 and ATZin9_CG10740 and ATZin9_CG11120 and ATZin9_CG11130 and AtCg00130.
- H2O, water [chloroplast] + Adenosine 5-triphosphate [chloroplast] + 3 H+, proton [chloroplast] + 0.00481268 prot_G01587 [chloroplast] + 0.0328775 prot_G01597 [chloroplast] + 0.00463818 prot_G01605 [chloroplast] + 0.0162728 prot_G01661 [chloroplast] + 0.032 prot_G01712 [chloroplast] + 0.0149979 prot_P56759 [chloroplast] → Adenosine 5-diphosphate [chloroplast] + Orthophosphate [chloroplast] + 4 H+, proton [thylakoidLumen]. ATPase (reversible) (EC 3.6.3.14), encoded by ATZin9_CG10160 and ATZin9_CG10660 and ATZin9_CG10740 and ATZin9_CG11120 and ATZin9_CG11130 and AtCg00130.
- Adenosine 5-diphosphate [chloroplast] + Orthophosphate [chloroplast] + 4 H+, proton [thylakoidLumen] + 0.00463818 prot_G01605 [chloroplast] + 0.00481268 prot_G01659 [chloroplast] + 0.032 prot_G01696 [chloroplast] + 0.0328775 prot_G01704 [chloroplast] + 0.0162728 prot_G01708 [chloroplast] + 0.0149979 prot_P56759 [chloroplast] → H2O, water [chloroplast] + Adenosine 5-triphosphate [chloroplast] + 3 H+, proton [chloroplast]. ATPase (EC 3.6.3.14), encoded by ATZin9_CG10150 and ATZin9_CG10670 and ATZin9_CG10730 and ATZin9_CG11110 and ATZin9_CG11120 and AtCg00130.
- H2O, water [chloroplast] + Adenosine 5-triphosphate [chloroplast] + 3 H+, proton [chloroplast] + 0.00463818 prot_G01605 [chloroplast] + 0.00481268 prot_G01659 [chloroplast] + 0.032 prot_G01696 [chloroplast] + 0.0328775 prot_G01704 [chloroplast] + 0.0162728 prot_G01708 [chloroplast] + 0.0149979 prot_P56759 [chloroplast] → Adenosine 5-diphosphate [chloroplast] + Orthophosphate [chloroplast] + 4 H+, proton [thylakoidLumen]. ATPase (reversible) (EC 3.6.3.14), encoded by ATZin9_CG10150 and ATZin9_CG10670 and ATZin9_CG10730 and ATZin9_CG11110 and ATZin9_CG11120 and AtCg00130.
- Adenosine 5-diphosphate [chloroplast] + Orthophosphate [chloroplast] + 4 H+, proton [thylakoidLumen] + 0.032 prot_G01588 [chloroplast] + 0.0328775 prot_G01597 [chloroplast] + 0.00463818 prot_G01605 [chloroplast] + 0.00481268 prot_G01659 [chloroplast] + 0.0162728 prot_G01708 [chloroplast] + 0.0149979 prot_P56759 [chloroplast] → H2O, water [chloroplast] + Adenosine 5-triphosphate [chloroplast] + 3 H+, proton [chloroplast]. ATPase (EC 3.6.3.14), encoded by ATZin9_CG10610 and ATZin9_CG10730 and ATZin9_CG11110 and ATZin9_CG11120 and ATZin9_CG11130 and AtCg00130.
- H2O, water [chloroplast] + Adenosine 5-triphosphate [chloroplast] + 3 H+, proton [chloroplast] + 0.032 prot_G01588 [chloroplast] + 0.0328775 prot_G01597 [chloroplast] + 0.00463818 prot_G01605 [chloroplast] + 0.00481268 prot_G01659 [chloroplast] + 0.0162728 prot_G01708 [chloroplast] + 0.0149979 prot_P56759 [chloroplast] → Adenosine 5-diphosphate [chloroplast] + Orthophosphate [chloroplast] + 4 H+, proton [thylakoidLumen]. ATPase (reversible) (EC 3.6.3.14), encoded by ATZin9_CG10610 and ATZin9_CG10730 and ATZin9_CG11110 and ATZin9_CG11120 and ATZin9_CG11130 and AtCg00130.
- Adenosine 5-diphosphate [chloroplast] + Orthophosphate [chloroplast] + 4 H+, proton [thylakoidLumen] + 0.00481268 prot_G01587 [chloroplast] + 0.00463818 prot_G01605 [chloroplast] + 0.0328775 prot_G01704 [chloroplast] + 0.0162728 prot_G01708 [chloroplast] + 0.032 prot_G01712 [chloroplast] + 0.0149979 prot_P56759 [chloroplast] → H2O, water [chloroplast] + Adenosine 5-triphosphate [chloroplast] + 3 H+, proton [chloroplast]. ATPase (EC 3.6.3.14), encoded by ATZin9_CG10150 and ATZin9_CG10660 and ATZin9_CG10740 and ATZin9_CG11110 and ATZin9_CG11120 and AtCg00130.
- H2O, water [chloroplast] + Adenosine 5-triphosphate [chloroplast] + 3 H+, proton [chloroplast] + 0.00481268 prot_G01587 [chloroplast] + 0.00463818 prot_G01605 [chloroplast] + 0.0328775 prot_G01704 [chloroplast] + 0.0162728 prot_G01708 [chloroplast] + 0.032 prot_G01712 [chloroplast] + 0.0149979 prot_P56759 [chloroplast] → Adenosine 5-diphosphate [chloroplast] + Orthophosphate [chloroplast] + 4 H+, proton [thylakoidLumen]. ATPase (reversible) (EC 3.6.3.14), encoded by ATZin9_CG10150 and ATZin9_CG10660 and ATZin9_CG10740 and ATZin9_CG11110 and ATZin9_CG11120 and AtCg00130.
- Adenosine 5-diphosphate [chloroplast] + Orthophosphate [chloroplast] + 4 H+, proton [thylakoidLumen] + 0.0162728 prot_G01564 [chloroplast] + 0.0328775 prot_G01597 [chloroplast] + 0.00463818 prot_G01605 [chloroplast] + 0.00481268 prot_G01659 [chloroplast] + 0.032 prot_G01712 [chloroplast] + 0.0149979 prot_P56759 [chloroplast] → H2O, water [chloroplast] + Adenosine 5-triphosphate [chloroplast] + 3 H+, proton [chloroplast]. ATPase (EC 3.6.3.14), encoded by ATZin9_CG10060 and ATZin9_CG10730 and ATZin9_CG10740 and ATZin9_CG11120 and ATZin9_CG11130 and AtCg00130.
- H2O, water [chloroplast] + Adenosine 5-triphosphate [chloroplast] + 3 H+, proton [chloroplast] + 0.0162728 prot_G01564 [chloroplast] + 0.0328775 prot_G01597 [chloroplast] + 0.00463818 prot_G01605 [chloroplast] + 0.00481268 prot_G01659 [chloroplast] + 0.032 prot_G01712 [chloroplast] + 0.0149979 prot_P56759 [chloroplast] → Adenosine 5-diphosphate [chloroplast] + Orthophosphate [chloroplast] + 4 H+, proton [thylakoidLumen]. ATPase (reversible) (EC 3.6.3.14), encoded by ATZin9_CG10060 and ATZin9_CG10730 and ATZin9_CG10740 and ATZin9_CG11120 and ATZin9_CG11130 and AtCg00130.
- Adenosine 5-diphosphate [chloroplast] + Orthophosphate [chloroplast] + 4 H+, proton [thylakoidLumen] + 0.032 prot_G01588 [chloroplast] + 0.0328775 prot_G01597 [chloroplast] + 0.00463818 prot_G01605 [chloroplast] + 0.00481268 prot_G01659 [chloroplast] + 0.0162728 prot_G01661 [chloroplast] + 0.0149979 prot_P56759 [chloroplast] → H2O, water [chloroplast] + Adenosine 5-triphosphate [chloroplast] + 3 H+, proton [chloroplast]. ATPase (EC 3.6.3.14), encoded by ATZin9_CG10160 and ATZin9_CG10610 and ATZin9_CG10730 and ATZin9_CG11120 and ATZin9_CG11130 and AtCg00130.
- H2O, water [chloroplast] + Adenosine 5-triphosphate [chloroplast] + 3 H+, proton [chloroplast] + 0.032 prot_G01588 [chloroplast] + 0.0328775 prot_G01597 [chloroplast] + 0.00463818 prot_G01605 [chloroplast] + 0.00481268 prot_G01659 [chloroplast] + 0.0162728 prot_G01661 [chloroplast] + 0.0149979 prot_P56759 [chloroplast] → Adenosine 5-diphosphate [chloroplast] + Orthophosphate [chloroplast] + 4 H+, proton [thylakoidLumen]. ATPase (reversible) (EC 3.6.3.14), encoded by ATZin9_CG10160 and ATZin9_CG10610 and ATZin9_CG10730 and ATZin9_CG11120 and ATZin9_CG11130 and AtCg00130.
- Adenosine 5-diphosphate [chloroplast] + Orthophosphate [chloroplast] + 4 H+, proton [thylakoidLumen] + 0.0328775 prot_G01597 [chloroplast] + 0.00463818 prot_G01605 [chloroplast] + 0.0162728 prot_G01661 [chloroplast] + 0.00481268 prot_G01700 [chloroplast] + 0.032 prot_G01712 [chloroplast] + 0.0149979 prot_P56759 [chloroplast] → H2O, water [chloroplast] + Adenosine 5-triphosphate [chloroplast] + 3 H+, proton [chloroplast]. ATPase (EC 3.6.3.14), encoded by ATZin9_CG10160 and ATZin9_CG10600 and ATZin9_CG10740 and ATZin9_CG11120 and ATZin9_CG11130 and AtCg00130.
- H2O, water [chloroplast] + Adenosine 5-triphosphate [chloroplast] + 3 H+, proton [chloroplast] + 0.0328775 prot_G01597 [chloroplast] + 0.00463818 prot_G01605 [chloroplast] + 0.0162728 prot_G01661 [chloroplast] + 0.00481268 prot_G01700 [chloroplast] + 0.032 prot_G01712 [chloroplast] + 0.0149979 prot_P56759 [chloroplast] → Adenosine 5-diphosphate [chloroplast] + Orthophosphate [chloroplast] + 4 H+, proton [thylakoidLumen]. ATPase (reversible) (EC 3.6.3.14), encoded by ATZin9_CG10160 and ATZin9_CG10600 and ATZin9_CG10740 and ATZin9_CG11120 and ATZin9_CG11130 and AtCg00130.
- Adenosine 5-diphosphate [chloroplast] + Orthophosphate [chloroplast] + 4 H+, proton [thylakoidLumen] + 0.00463818 prot_G01605 [chloroplast] + 0.0328775 prot_G01612 [chloroplast] + 0.00481268 prot_G01659 [chloroplast] + 0.0162728 prot_G01708 [chloroplast] + 0.032 prot_G01712 [chloroplast] + 0.0149979 prot_P56759 [chloroplast] → H2O, water [chloroplast] + Adenosine 5-triphosphate [chloroplast] + 3 H+, proton [chloroplast]. ATPase (EC 3.6.3.14), encoded by ATZin9_CG10050 and ATZin9_CG10730 and ATZin9_CG10740 and ATZin9_CG11110 and ATZin9_CG11120 and AtCg00130.
- H2O, water [chloroplast] + Adenosine 5-triphosphate [chloroplast] + 3 H+, proton [chloroplast] + 0.00463818 prot_G01605 [chloroplast] + 0.0328775 prot_G01612 [chloroplast] + 0.00481268 prot_G01659 [chloroplast] + 0.0162728 prot_G01708 [chloroplast] + 0.032 prot_G01712 [chloroplast] + 0.0149979 prot_P56759 [chloroplast] → Adenosine 5-diphosphate [chloroplast] + Orthophosphate [chloroplast] + 4 H+, proton [thylakoidLumen]. ATPase (reversible) (EC 3.6.3.14), encoded by ATZin9_CG10050 and ATZin9_CG10730 and ATZin9_CG10740 and ATZin9_CG11110 and ATZin9_CG11120 and AtCg00130.
- Adenosine 5-diphosphate [chloroplast] + Orthophosphate [chloroplast] + 4 H+, proton [thylakoidLumen] + 0.00481268 prot_G01587 [chloroplast] + 0.0328775 prot_G01597 [chloroplast] + 0.00463818 prot_G01605 [chloroplast] + 0.0162728 prot_G01661 [chloroplast] + 0.032 prot_G01696 [chloroplast] + 0.0149979 prot_P56759 [chloroplast] → H2O, water [chloroplast] + Adenosine 5-triphosphate [chloroplast] + 3 H+, proton [chloroplast]. ATPase (EC 3.6.3.14), encoded by ATZin9_CG10160 and ATZin9_CG10660 and ATZin9_CG10670 and ATZin9_CG11120 and ATZin9_CG11130 and AtCg00130.
- H2O, water [chloroplast] + Adenosine 5-triphosphate [chloroplast] + 3 H+, proton [chloroplast] + 0.00481268 prot_G01587 [chloroplast] + 0.0328775 prot_G01597 [chloroplast] + 0.00463818 prot_G01605 [chloroplast] + 0.0162728 prot_G01661 [chloroplast] + 0.032 prot_G01696 [chloroplast] + 0.0149979 prot_P56759 [chloroplast] → Adenosine 5-diphosphate [chloroplast] + Orthophosphate [chloroplast] + 4 H+, proton [thylakoidLumen]. ATPase (reversible) (EC 3.6.3.14), encoded by ATZin9_CG10160 and ATZin9_CG10660 and ATZin9_CG10670 and ATZin9_CG11120 and ATZin9_CG11130 and AtCg00130.
- Adenosine 5-diphosphate [chloroplast] + Orthophosphate [chloroplast] + 4 H+, proton [thylakoidLumen] + 0.032 prot_G01588 [chloroplast] + 0.00463818 prot_G01605 [chloroplast] + 0.00481268 prot_G01659 [chloroplast] + 0.0328775 prot_G01704 [chloroplast] + 0.0162728 prot_G01708 [chloroplast] + 0.0149979 prot_P56759 [chloroplast] → H2O, water [chloroplast] + Adenosine 5-triphosphate [chloroplast] + 3 H+, proton [chloroplast]. ATPase (EC 3.6.3.14), encoded by ATZin9_CG10150 and ATZin9_CG10610 and ATZin9_CG10730 and ATZin9_CG11110 and ATZin9_CG11120 and AtCg00130.
- H2O, water [chloroplast] + Adenosine 5-triphosphate [chloroplast] + 3 H+, proton [chloroplast] + 0.032 prot_G01588 [chloroplast] + 0.00463818 prot_G01605 [chloroplast] + 0.00481268 prot_G01659 [chloroplast] + 0.0328775 prot_G01704 [chloroplast] + 0.0162728 prot_G01708 [chloroplast] + 0.0149979 prot_P56759 [chloroplast] → Adenosine 5-diphosphate [chloroplast] + Orthophosphate [chloroplast] + 4 H+, proton [thylakoidLumen]. ATPase (reversible) (EC 3.6.3.14), encoded by ATZin9_CG10150 and ATZin9_CG10610 and ATZin9_CG10730 and ATZin9_CG11110 and ATZin9_CG11120 and AtCg00130.
- Adenosine 5-diphosphate [chloroplast] + Orthophosphate [chloroplast] + 4 H+, proton [thylakoidLumen] + 0.00463818 prot_G01605 [chloroplast] + 0.00481268 prot_G01700 [chloroplast] + 0.0328775 prot_G01704 [chloroplast] + 0.0162728 prot_G01708 [chloroplast] + 0.032 prot_G01712 [chloroplast] + 0.0149979 prot_P56759 [chloroplast] → H2O, water [chloroplast] + Adenosine 5-triphosphate [chloroplast] + 3 H+, proton [chloroplast]. ATPase (EC 3.6.3.14), encoded by ATZin9_CG10150 and ATZin9_CG10600 and ATZin9_CG10740 and ATZin9_CG11110 and ATZin9_CG11120 and AtCg00130.
- H2O, water [chloroplast] + Adenosine 5-triphosphate [chloroplast] + 3 H+, proton [chloroplast] + 0.00463818 prot_G01605 [chloroplast] + 0.00481268 prot_G01700 [chloroplast] + 0.0328775 prot_G01704 [chloroplast] + 0.0162728 prot_G01708 [chloroplast] + 0.032 prot_G01712 [chloroplast] + 0.0149979 prot_P56759 [chloroplast] → Adenosine 5-diphosphate [chloroplast] + Orthophosphate [chloroplast] + 4 H+, proton [thylakoidLumen]. ATPase (reversible) (EC 3.6.3.14), encoded by ATZin9_CG10150 and ATZin9_CG10600 and ATZin9_CG10740 and ATZin9_CG11110 and ATZin9_CG11120 and AtCg00130.
- Adenosine 5-diphosphate [chloroplast] + Orthophosphate [chloroplast] + 4 H+, proton [thylakoidLumen] + 0.00481268 prot_G01587 [chloroplast] + 0.00463818 prot_G01605 [chloroplast] + 0.032 prot_G01696 [chloroplast] + 0.0328775 prot_G01704 [chloroplast] + 0.0162728 prot_G01708 [chloroplast] + 0.0149979 prot_P56759 [chloroplast] → H2O, water [chloroplast] + Adenosine 5-triphosphate [chloroplast] + 3 H+, proton [chloroplast]. ATPase (EC 3.6.3.14), encoded by ATZin9_CG10150 and ATZin9_CG10660 and ATZin9_CG10670 and ATZin9_CG11110 and ATZin9_CG11120 and AtCg00130.
- H2O, water [chloroplast] + Adenosine 5-triphosphate [chloroplast] + 3 H+, proton [chloroplast] + 0.00481268 prot_G01587 [chloroplast] + 0.00463818 prot_G01605 [chloroplast] + 0.032 prot_G01696 [chloroplast] + 0.0328775 prot_G01704 [chloroplast] + 0.0162728 prot_G01708 [chloroplast] + 0.0149979 prot_P56759 [chloroplast] → Adenosine 5-diphosphate [chloroplast] + Orthophosphate [chloroplast] + 4 H+, proton [thylakoidLumen]. ATPase (reversible) (EC 3.6.3.14), encoded by ATZin9_CG10150 and ATZin9_CG10660 and ATZin9_CG10670 and ATZin9_CG11110 and ATZin9_CG11120 and AtCg00130.
- Adenosine 5-diphosphate [chloroplast] + Orthophosphate [chloroplast] + 4 H+, proton [thylakoidLumen] + 0.0162728 prot_G01564 [chloroplast] + 0.0328775 prot_G01597 [chloroplast] + 0.00463818 prot_G01605 [chloroplast] + 0.00481268 prot_G01659 [chloroplast] + 0.032 prot_G01696 [chloroplast] + 0.0149979 prot_P56759 [chloroplast] → H2O, water [chloroplast] + Adenosine 5-triphosphate [chloroplast] + 3 H+, proton [chloroplast]. ATPase (EC 3.6.3.14), encoded by ATZin9_CG10060 and ATZin9_CG10670 and ATZin9_CG10730 and ATZin9_CG11120 and ATZin9_CG11130 and AtCg00130.
- H2O, water [chloroplast] + Adenosine 5-triphosphate [chloroplast] + 3 H+, proton [chloroplast] + 0.0162728 prot_G01564 [chloroplast] + 0.0328775 prot_G01597 [chloroplast] + 0.00463818 prot_G01605 [chloroplast] + 0.00481268 prot_G01659 [chloroplast] + 0.032 prot_G01696 [chloroplast] + 0.0149979 prot_P56759 [chloroplast] → Adenosine 5-diphosphate [chloroplast] + Orthophosphate [chloroplast] + 4 H+, proton [thylakoidLumen]. ATPase (reversible) (EC 3.6.3.14), encoded by ATZin9_CG10060 and ATZin9_CG10670 and ATZin9_CG10730 and ATZin9_CG11120 and ATZin9_CG11130 and AtCg00130.
- Adenosine 5-diphosphate [chloroplast] + Orthophosphate [chloroplast] + 4 H+, proton [thylakoidLumen] + 0.0328775 prot_G01597 [chloroplast] + 0.00463818 prot_G01605 [chloroplast] + 0.00481268 prot_G01700 [chloroplast] + 0.0162728 prot_G01708 [chloroplast] + 0.032 prot_G01712 [chloroplast] + 0.0149979 prot_P56759 [chloroplast] → H2O, water [chloroplast] + Adenosine 5-triphosphate [chloroplast] + 3 H+, proton [chloroplast]. ATPase (EC 3.6.3.14), encoded by ATZin9_CG10600 and ATZin9_CG10740 and ATZin9_CG11110 and ATZin9_CG11120 and ATZin9_CG11130 and AtCg00130.
- H2O, water [chloroplast] + Adenosine 5-triphosphate [chloroplast] + 3 H+, proton [chloroplast] + 0.0328775 prot_G01597 [chloroplast] + 0.00463818 prot_G01605 [chloroplast] + 0.00481268 prot_G01700 [chloroplast] + 0.0162728 prot_G01708 [chloroplast] + 0.032 prot_G01712 [chloroplast] + 0.0149979 prot_P56759 [chloroplast] → Adenosine 5-diphosphate [chloroplast] + Orthophosphate [chloroplast] + 4 H+, proton [thylakoidLumen]. ATPase (reversible) (EC 3.6.3.14), encoded by ATZin9_CG10600 and ATZin9_CG10740 and ATZin9_CG11110 and ATZin9_CG11120 and ATZin9_CG11130 and AtCg00130.
- Adenosine 5-diphosphate [chloroplast] + Orthophosphate [chloroplast] + 4 H+, proton [thylakoidLumen] + 0.0162728 prot_G01564 [chloroplast] + 0.00481268 prot_G01587 [chloroplast] + 0.0328775 prot_G01597 [chloroplast] + 0.00463818 prot_G01605 [chloroplast] + 0.032 prot_G01712 [chloroplast] + 0.0149979 prot_P56759 [chloroplast] → H2O, water [chloroplast] + Adenosine 5-triphosphate [chloroplast] + 3 H+, proton [chloroplast]. ATPase (EC 3.6.3.14), encoded by ATZin9_CG10060 and ATZin9_CG10660 and ATZin9_CG10740 and ATZin9_CG11120 and ATZin9_CG11130 and AtCg00130.
- H2O, water [chloroplast] + Adenosine 5-triphosphate [chloroplast] + 3 H+, proton [chloroplast] + 0.0162728 prot_G01564 [chloroplast] + 0.00481268 prot_G01587 [chloroplast] + 0.0328775 prot_G01597 [chloroplast] + 0.00463818 prot_G01605 [chloroplast] + 0.032 prot_G01712 [chloroplast] + 0.0149979 prot_P56759 [chloroplast] → Adenosine 5-diphosphate [chloroplast] + Orthophosphate [chloroplast] + 4 H+, proton [thylakoidLumen]. ATPase (reversible) (EC 3.6.3.14), encoded by ATZin9_CG10060 and ATZin9_CG10660 and ATZin9_CG10740 and ATZin9_CG11120 and ATZin9_CG11130 and AtCg00130.
- Adenosine 5-diphosphate [chloroplast] + Orthophosphate [chloroplast] + 4 H+, proton [thylakoidLumen] + 0.00481268 prot_G01587 [chloroplast] + 0.032 prot_G01588 [chloroplast] + 0.0328775 prot_G01597 [chloroplast] + 0.00463818 prot_G01605 [chloroplast] + 0.0162728 prot_G01661 [chloroplast] + 0.0149979 prot_P56759 [chloroplast] → H2O, water [chloroplast] + Adenosine 5-triphosphate [chloroplast] + 3 H+, proton [chloroplast]. ATPase (EC 3.6.3.14), encoded by ATZin9_CG10160 and ATZin9_CG10610 and ATZin9_CG10660 and ATZin9_CG11120 and ATZin9_CG11130 and AtCg00130.
- H2O, water [chloroplast] + Adenosine 5-triphosphate [chloroplast] + 3 H+, proton [chloroplast] + 0.00481268 prot_G01587 [chloroplast] + 0.032 prot_G01588 [chloroplast] + 0.0328775 prot_G01597 [chloroplast] + 0.00463818 prot_G01605 [chloroplast] + 0.0162728 prot_G01661 [chloroplast] + 0.0149979 prot_P56759 [chloroplast] → Adenosine 5-diphosphate [chloroplast] + Orthophosphate [chloroplast] + 4 H+, proton [thylakoidLumen]. ATPase (reversible) (EC 3.6.3.14), encoded by ATZin9_CG10160 and ATZin9_CG10610 and ATZin9_CG10660 and ATZin9_CG11120 and ATZin9_CG11130 and AtCg00130.
- Adenosine 5-diphosphate [chloroplast] + Orthophosphate [chloroplast] + 4 H+, proton [thylakoidLumen] + 0.0328775 prot_G01597 [chloroplast] + 0.00463818 prot_G01605 [chloroplast] + 0.0162728 prot_G01661 [chloroplast] + 0.032 prot_G01696 [chloroplast] + 0.00481268 prot_G01700 [chloroplast] + 0.0149979 prot_P56759 [chloroplast] → H2O, water [chloroplast] + Adenosine 5-triphosphate [chloroplast] + 3 H+, proton [chloroplast]. ATPase (EC 3.6.3.14), encoded by ATZin9_CG10160 and ATZin9_CG10600 and ATZin9_CG10670 and ATZin9_CG11120 and ATZin9_CG11130 and AtCg00130.
- H2O, water [chloroplast] + Adenosine 5-triphosphate [chloroplast] + 3 H+, proton [chloroplast] + 0.0328775 prot_G01597 [chloroplast] + 0.00463818 prot_G01605 [chloroplast] + 0.0162728 prot_G01661 [chloroplast] + 0.032 prot_G01696 [chloroplast] + 0.00481268 prot_G01700 [chloroplast] + 0.0149979 prot_P56759 [chloroplast] → Adenosine 5-diphosphate [chloroplast] + Orthophosphate [chloroplast] + 4 H+, proton [thylakoidLumen]. ATPase (reversible) (EC 3.6.3.14), encoded by ATZin9_CG10160 and ATZin9_CG10600 and ATZin9_CG10670 and ATZin9_CG11120 and ATZin9_CG11130 and AtCg00130.
- Adenosine 5-diphosphate [chloroplast] + Orthophosphate [chloroplast] + 4 H+, proton [thylakoidLumen] + 0.00463818 prot_G01605 [chloroplast] + 0.0328775 prot_G01612 [chloroplast] + 0.00481268 prot_G01659 [chloroplast] + 0.032 prot_G01696 [chloroplast] + 0.0162728 prot_G01708 [chloroplast] + 0.0149979 prot_P56759 [chloroplast] → H2O, water [chloroplast] + Adenosine 5-triphosphate [chloroplast] + 3 H+, proton [chloroplast]. ATPase (EC 3.6.3.14), encoded by ATZin9_CG10050 and ATZin9_CG10670 and ATZin9_CG10730 and ATZin9_CG11110 and ATZin9_CG11120 and AtCg00130.
- H2O, water [chloroplast] + Adenosine 5-triphosphate [chloroplast] + 3 H+, proton [chloroplast] + 0.00463818 prot_G01605 [chloroplast] + 0.0328775 prot_G01612 [chloroplast] + 0.00481268 prot_G01659 [chloroplast] + 0.032 prot_G01696 [chloroplast] + 0.0162728 prot_G01708 [chloroplast] + 0.0149979 prot_P56759 [chloroplast] → Adenosine 5-diphosphate [chloroplast] + Orthophosphate [chloroplast] + 4 H+, proton [thylakoidLumen]. ATPase (reversible) (EC 3.6.3.14), encoded by ATZin9_CG10050 and ATZin9_CG10670 and ATZin9_CG10730 and ATZin9_CG11110 and ATZin9_CG11120 and AtCg00130.
- Adenosine 5-diphosphate [chloroplast] + Orthophosphate [chloroplast] + 4 H+, proton [thylakoidLumen] + 0.00481268 prot_G01587 [chloroplast] + 0.00463818 prot_G01605 [chloroplast] + 0.0328775 prot_G01612 [chloroplast] + 0.0162728 prot_G01708 [chloroplast] + 0.032 prot_G01712 [chloroplast] + 0.0149979 prot_P56759 [chloroplast] → H2O, water [chloroplast] + Adenosine 5-triphosphate [chloroplast] + 3 H+, proton [chloroplast]. ATPase (EC 3.6.3.14), encoded by ATZin9_CG10050 and ATZin9_CG10660 and ATZin9_CG10740 and ATZin9_CG11110 and ATZin9_CG11120 and AtCg00130.
- H2O, water [chloroplast] + Adenosine 5-triphosphate [chloroplast] + 3 H+, proton [chloroplast] + 0.00481268 prot_G01587 [chloroplast] + 0.00463818 prot_G01605 [chloroplast] + 0.0328775 prot_G01612 [chloroplast] + 0.0162728 prot_G01708 [chloroplast] + 0.032 prot_G01712 [chloroplast] + 0.0149979 prot_P56759 [chloroplast] → Adenosine 5-diphosphate [chloroplast] + Orthophosphate [chloroplast] + 4 H+, proton [thylakoidLumen]. ATPase (reversible) (EC 3.6.3.14), encoded by ATZin9_CG10050 and ATZin9_CG10660 and ATZin9_CG10740 and ATZin9_CG11110 and ATZin9_CG11120 and AtCg00130.